Cardiolipin Biosynthesis CL(10:0/15:0/15:0/22:0) (SMP0599671)

Organism: Rattus norvegicus
Category: Metabolite Pathway / Metabolic
Propagated by homology from SMP0177811

Summary
Cardiolipin (CL) is an important component of the inner mitochondrial membrane where it constitutes about 20% of the total lipid composition. It is essential for the optimal function of numerous enzymes that are involved in mitochondrial energy metabolism (Wikipedia). Cardiolipin biosynthesis occurs mainly in the mitochondria, but there also exists an alternative synthesis route for CDP-diacylglycerol that takes place in the endoplasmic reticulum. This second route may supplement this pathway. All membrane-localized enzymes are coloured dark green in the image. First, dihydroxyacetone phosphate (or glycerone phosphate) from glycolysis is used by the cytosolic enzyme glycerol-3-phosphate dehydrogenase [NAD(+)] to synthesize sn-glycerol 3-phosphate. Second, the mitochondrial outer membrane enzyme glycerol-3-phosphate acyltransferase esterifies an acyl-group to the sn-1 position of sn-glycerol 3-phosphate to form 1-acyl-sn-glycerol 3-phosphate (lysophosphatidic acid or LPA). Third, the enzyme 1-acyl-sn-glycerol-3-phosphate acyltransferase converts LPA into phosphatidic acid (PA or 1,2-diacyl-sn-glycerol 3-phosphate) by esterifying an acyl-group to the sn-2 position of the glycerol backbone. PA is then transferred to the inner mitochondrial membrane to continue cardiolipin synthesis. Fourth, magnesium-dependent phosphatidate cytidylyltransferase catalyzes the conversion of PA into CDP-diacylglycerol. Fifth, CDP-diacylglycerol--glycerol-3-phosphate 3-phosphatidyltransferase synthesizes phosphatidylglycerophosphate (PGP). Sixth, phosphatidylglycerophosphatase and protein-tyrosine phosphatase dephosphorylates PGP to form phosphatidylglycerol (PG). Last, cardiolipin synthase catalyzes the synthesis of cardiolipin by transferring a phosphatidyl group from a second CDP-diacylglycerol to PG. It requires a divalent metal cation cofactor.

References
PMID 15057822, PMID 22673903, PMID 15489334, PMID 15632090